# Mismatch repair - Bacillus velezensis JS25R
KEGG pathway bmp03430
Organism: Bacillus velezensis JS25R (Prokaryotes > Bacteria > Bacilli > Bacillus)
Genes are placed on KEGG's reference pathway by orthology. The organism may not use every step.
Class: Genetic Information Processing > Replication and repair

Genes:
mutS (NG74_01749): DNA mismatch repair protein MutS [K03555]
mutS2 (NG74_02704): Endonuclease MutS2 [K07456]
mutL (NG74_01750): DNA mismatch repair protein MutL [K03572]
pcrA (NG74_00689): ATP-dependent DNA helicase PcrA [K03657; EC 5.6.2.4]
yjcD (NG74_01199): Putative ATP-dependent DNA helicase YjcD [K03657; EC 5.6.2.4]
helD (NG74_03231): Helicase IV [K03657; EC 5.6.2.4]
xseA (NG74_02369): Exodeoxyribonuclease 7 large subunit [K03601; EC 3.1.11.6]
xseB (NG74_02368): Exodeoxyribonuclease 7 small subunit [K03602; EC 3.1.11.6]
recJ (NG74_02600): Single-stranded-DNA-specific exonuclease RecJ [K07462; EC 3.1.-.-]
ssbB (NG74_03528): Single-stranded DNA-binding protein SsbB [K03111]
ssb (NG74_03975): Single-stranded DNA-binding protein ssb [K03111]
dnaE (NG74_02774): DNA polymerase III subunit alpha [K02337; EC 2.7.7.7]
polC_1 (NG74_01703): DNA polymerase III PolC-type [K03763; EC 2.7.7.7]
dnaN (NG74_00002): DNA polymerase III subunit beta [K02338; EC 2.7.7.7]
dnaX_1 (NG74_00030): DNA polymerase III subunit tau [K02343; EC 2.7.7.7]
NG74_02492: DNA polymerase III subunit delta [K02340; EC 2.7.7.7]
dnaX_2 (NG74_00047): DNA polymerase III subunit tau [K02341; EC 2.7.7.7]
ligA (NG74_00690): DNA ligase [K01972; EC 6.5.1.2]
